Lipids in Bacillus subtilis subsp. subtilis str. 168
Subsystem of al1.chip19-batch13.240401_constrained (YahyaFarooqi/AntiGEM), a genome-scale metabolic model of Bacillus subtilis subsp. subtilis str. 168. It holds 28 reactions and 21 genes.
The model file names no subsystems; reactions are grouped by the subsystem or pathway that their identifiers have in BiGG, VMH, KEGG or MetaCyc, so a group may be only a fragment of its pathway.

- Acetoacetyl-CoA + H+ + Nicotinamide adenine dinucleotide - reduced → S 3 Hydroxybutyryl CoA + Nicotinamide adenine dinucleotide in the cytosol. 3 hydroxyacyl CoA dehydrogenase  acetoacetyl CoA (EC 1.1.1.35), encoded by fadN [BSU32840] or mmgB [BSU24160]. Rhea 30801, 30802; KEGG R01975; MetaNetX MNXR100541.
- S 3 Hydroxybutyryl CoA → Crotonoyl-CoA + H2O in the cytosol. 3 hydroxyacyl CoA dehydratase  3 hydroxybutanoyl CoA (EC 4.2.1.150, 4.2.1.17, 4.2.1.55), encoded by ldeF [BSU18220] or fadB [BSU28540]. Rhea 26559, 26558; KEGG R03026; MetaNetX MNXR97883.
- 2-Methylprop-2-enoyl-CoA + H2O + H+ → S 3 Hydroxyisobutyryl CoA in the cytosol. Enoyl CoA hydratase  bacterial (EC 4.2.1.17), encoded by ldeF [BSU18220] or fadB [BSU28540]. Rhea 31178, 31177; KEGG R04224; MetaNetX MNXR138263.
- (S)-3-Hydroxydodecanoyl-CoA → H2O + Trans Dodec 2 enoyl CoA in the cytosol. 3 hydroxyacyl CoA dehydratase  3 hydroxydodecanoyl CoA (EC 4.2.1.17, 4.2.1.74), encoded by fadB [BSU28540] or ldeF [BSU18220]. Rhea 31078, 31075; KEGG R04170; MetaNetX MNXR97890.
- H+ + Nicotinamide adenine dinucleotide - reduced + Trans Dodec 2 enoyl CoA → Dodecanoyl CoA n C120CoA + Nicotinamide adenine dinucleotide in the cytosol. Acyl CoA dehydrogenase  dodecanoyl CoA, encoded by mmgC [BSU24150] or acdA [BSU37170]. MetaNetX MNXR95314.
- Acetyl-CoA + Dodecanoyl CoA n C120CoA → 3-Oxotetradecanoyl-CoA + Coenzyme A in the cytosol. Acetyl CoA C acyltransferase  dodecanoyl CoA, encoded by fadA [BSU32830]. MetaNetX MNXR95202.
- ATP + Coenzyme A + Fatty acid (Iso-C14:0) → AMP + Iso C140 CoA + Diphosphate in the cytosol. Fatty acid  CoA ligase  Iso C140, encoded by ldeI [BSU18250] or yhfT [BSU10360] or lcfA [BSU28560] or lcfB [BSU10270]. MetaNetX MNXR99146.
- 0.01 1 Acyl sn glycerol 3 phsophate + 0.07 Iso C170 CoA + 0.17 Anteiso C170 CoA + 0.01 Iso C140 CoA + 0.2 Iso C150 CoA + 0.34 Anteiso C150 CoA + 0.05 Iso C160 CoA + 0.1 Palmitoyl-CoA (n-C16:0CoA) + 0.03 Stearyl CoA n C180CoA + 0.03 Tetradecanoyl-CoA (n-C14:0CoA) → 0.01 1 2 diacyl sn glycerol 3 phosphate + Coenzyme A in the cytosol. 1 acylglycerol 3 phosphate O acyltransferase, encoded by plsC [BSU09540]. MetaNetX MNXR142623.
- 0.01 1 2 diacyl sn glycerol 3 phosphate + H2O → 0.01 1 2 diacylglycerol + Phosphate in the cytosol. Phosphatidic acid phosphatase, no gene assigned. MetaNetX MNXR143266.
- 0.01 1 2 diacylglycerol + UDPglucose → H+ + 0.01 Monoglucosyl 1 2 diacylglycerol + UDP in the cytosol. UDP glucosyltransferase  monoglucosyl, encoded by ugtP [BSU21920]. MetaNetX MNXR143437.
- 0.01 1 2 diacylglycerol + 3 UDPglucose → 3 H+ + 0.01 Triglucosyl 1 2 diacylglycerol + 3 UDP in the cytosol. UDP glucosyltransferase  triglucosyl, encoded by ugtP [BSU21920]. MetaNetX MNXR143438.
- 0.01 1 2 diacylglycerol + 2 UDPglucose → 0.01 Diglucosyl 1 2 diacylglycerol + 2 H+ + 2 UDP in the cytosol. UDP glucosyltransferase  diglucosyl, encoded by ugtP [BSU21920]. MetaNetX MNXR143439.
- 0.01 1 2 diacyl sn glycerol 3 phosphate + CTP + H+ → 0.01 CDPdiacylglycerol B subtilis + Diphosphate in the cytosol. Phosphatidate cytidylyltransferase, encoded by cdsA [BSU16540]. MetaNetX MNXR143280.
- 0.01 CDPdiacylglycerol B subtilis + Glycerol 3-phosphate → CMP + H+ + 0.01 Phosphatidylglycerophosphate B subtilis in the cytosol. CDPdiacylglycerolsn glycerol 3 phosphate 3 phosphatidyltransferase, encoded by pgsA [BSU16920]. MetaNetX MNXR142707.
- H2O + 0.01 Phosphatidylglycerophosphate B subtilis → 0.01 Phosphatidylglycerol B subtils + Phosphate in the cytosol. Phosphatidylglycerophosphate phosphohydrolase, no gene assigned. MetaNetX MNXR143275.
- 0.02 Phosphatidylglycerol B subtils → 0.01 Cardiolipin B subtilis + Glycerol in the cytosol. Cardiolipin synthase, encoded by clsB [BSU37190] or clsC [BSU37240] or clsA [BSU36590]. MetaNetX MNXR142710.
- ATP + L-Lysine + 0.01 Phosphatidylglycerol B subtils → AMP + H+ + 0.01 Lysylphophatidylglycerol + Diphosphate in the cytosol. Lysylphosphatidylglycerol synthesis, encoded by BG12900. MetaNetX MNXR143203.
- 0.01 CDPdiacylglycerol B subtilis + L-Serine → CMP + H+ + 0.01 Phosphatidylserine B subtilis in the cytosol. CDPdiacylglycerol serine O phosphatidyltransferase, encoded by pssA [BSU02270]. MetaNetX MNXR142709.
- 0.01 Phosphatidylserine B subtilis → CO2 + 0.01 Phosphatidylethanolamine B subtilis in the cytosol. Phosphatidylserine decarboxylase, encoded by psd [BSU02290]. MetaNetX MNXR143322.
- 0.07 Iso C170 CoA + 0.17 Anteiso C170 CoA + 0.01 Iso C140 CoA + 0.2 Iso C150 CoA + 0.34 Anteiso C150 CoA + 0.05 Iso C160 CoA + Glycerol 3-phosphate + 0.1 Palmitoyl-CoA (n-C16:0CoA) + 0.03 Stearyl CoA n C180CoA + 0.03 Tetradecanoyl-CoA (n-C14:0CoA) → 0.01 1 Acyl sn glycerol 3 phsophate + Coenzyme A in the cytosol. Glycerol 3 phosphate O acyltransferase, no gene assigned. MetaNetX MNXR143119.
- ATP + Coenzyme A + Fatty acid (Iso-C15:0) → AMP + Iso C150 CoA + Diphosphate in the cytosol. Fatty acid  CoA ligase  Iso C150, encoded by yhfT [BSU10360] or ldeI [BSU18250] or lcfA [BSU28560] or lcfB [BSU10270]. MetaNetX MNXR99151.
- Trans-Dec-2-enoyl-CoA + H+ + Nicotinamide adenine dinucleotide - reduced → Decanoyl CoA + Nicotinamide adenine dinucleotide in the cytosol. Acyl CoA dehydrogenase  decanoyl CoA (EC 1.3.99.3), encoded by acdA [BSU37170] or mmgC [BSU24150]. MetaNetX MNXR95312.
- Acetyl-CoA + Decanoyl CoA → 3-Oxododecanoyl-CoA + Coenzyme A in the cytosol. Acetyl CoA C acyltransferase  decanoyl CoA (EC 2.3.1.16), encoded by fadA [BSU32830]. Rhea 31186, 31184; KEGG R04742; MetaNetX MNXR95200.
- H+ + Trans-Hexadec-2-enoyl-CoA + Nicotinamide adenine dinucleotide - reduced → Nicotinamide adenine dinucleotide + Palmitoyl-CoA (n-C16:0CoA) in the cytosol. Acyl-CoA dehydrogenase (hexadecanoyl-CoA), encoded by mmgC [BSU24150] or acdA [BSU37170]. Rhea 46074, 46073; MetaNetX MNXR95316.
- ATP + Coenzyme A + Fatty acid (Iso-C17:0) → AMP + Iso C170 CoA + Diphosphate in the cytosol. Fatty acid  CoA ligase  Iso C170, encoded by yhfT [BSU10360] or ldeI [BSU18250] or lcfB [BSU10270] or lcfA [BSU28560]. MetaNetX MNXR99160.
- ATP + Coenzyme A + Fatty acid (Anteiso-C17:0) → AMP + Anteiso C170 CoA + Diphosphate in the cytosol. Fatty acid  CoA ligase  anteiso C170, encoded by lcfA [BSU28560] or lcfB [BSU10270] or yhfT [BSU10360] or ldeI [BSU18250]. MetaNetX MNXR99161.
- ATP + Coenzyme A + Fatty acid (Anteiso-C15:0) → AMP + Anteiso C150 CoA + Diphosphate in the cytosol. Fatty acid  CoA ligase  anteiso C150, encoded by lcfA [BSU28560] or ldeI [BSU18250] or yhfT [BSU10360] or lcfB [BSU10270]. MetaNetX MNXR99152.
- ATP + Coenzyme A + Fatty acid (iso-C16:0) → AMP + Iso C160 CoA + Diphosphate in the cytosol. Fatty acid  CoA ligase  Iso C160, encoded by lcfB [BSU10270] or yhfT [BSU10360] or ldeI [BSU18250] or lcfA [BSU28560]. MetaNetX MNXR99154.